Path2Models BMID000000142040: Lysine biosynthesis
Organism: Thermotoga petrophila (strain RKU-1 / ATCC BAA-488 / DSM 13995)
18 reactions and 24 genes.
The model assigns no subsystems; reactions are grouped by the KEGG pathway of their KEGG reaction, so a group may be only a fragment of its pathway. Arrows are two-way because the pipeline did not curate directions.

1. ATP:L-aspartate 4-phosphotransferase (MNXR861_i), EC 2.7.2.4
   ATP + L-aspartate(1-) <-> 4-phosphonato-L-aspartic acid(2-) + ADP  (intracellular)
   Genes: Tpet_0373 or Tpet_1274 or MetaCyc_GHJI_379_MONOMER or MetaCyc_GHJI_1315_MONOMER
   KEGG R00480

2. L-Aspartate-4-semialdehyde:NADP+ oxidoreductase (phosphorylating) (MNXR832_i), EC 1.2.1.11
   H(+) + 4-phosphonato-L-aspartic acid(2-) + NADPH <-> L-aspartate 4-semialdehyde + NADP(+) + phosphate  (intracellular)
   Genes: Tpet_1269 or MetaCyc_GHJI_1310_MONOMER
   KEGG R02291

3. L-Homoserine:NAD+ oxidoreductase (MNXR3044_i), EC 1.1.1.3
   H(+) + NADH(2-) + L-aspartate 4-semialdehyde <-> L-homoserine zwitterion + NAD(+)  (intracellular)
   Genes: Tpet_0373
   KEGG R01773

4. L-homoserine:NADP+ oxidoreductase (MNXR3045_i), EC 1.1.1.3
   H(+) + L-aspartate 4-semialdehyde + NADPH <-> L-homoserine zwitterion + NADP(+)  (intracellular)
   Genes: Tpet_0373 or MetaCyc_GHJI_379_MONOMER
   KEGG R01775

5. 2,3,4,5-Tetrahydrodipicolinate:NADP+ oxidoreductase (MNXR1556_i), EC 1.3.1.26
   H(+) + NADPH + (S)-2,3-dihydrodipicolinate <-> (S)-2,3,4,5-tetrahydrodipicolinate(2-) + NADP(+)  (intracellular)
   Genes: Tpet_1272
   KEGG R04199

6. 2,3,4,5-Tetrahydrodipicolinate:NAD+ oxidoreductase (MNXR15595_i), EC 1.3.1.26
   H(+) + NADH(2-) + (S)-2,3-dihydrodipicolinate <-> (S)-2,3,4,5-tetrahydrodipicolinate(2-) + NAD(+)  (intracellular)
   Genes: Tpet_1272
   KEGG R04198

7. Succinyl-CoA:2,3,4,5-tetrahydropyridine-2,6-dicarboxylate N-succinyltransferase (MNXR5036_i), EC 2.3.1.117
   H2O + (S)-2,3,4,5-tetrahydrodipicolinate(2-) + succinyl-CoA(5-) <-> CoA + L-2-succinylamino-6-oxoheptanedioate(3-)  (intracellular)
   Genes: Tpet_1273
   KEGG R04365

8. N-Succinyl-L-2,6-diaminoheptanedioate:2-oxoglutarate amino-transferase (MNXR32377_i), EC 2.6.1.17
   L-2-succinylamino-6-oxoheptanedioate(3-) + L-glutamate <-> N-(3-carboxylatopropionyl)-LL-2,6-diaminopimelate(2-) + 2-oxoglutarate  (intracellular)
   Genes: Tpet_1072
   KEGG R04475

9. N-Succinyl-LL-2,6-diaminoheptanedioate amidohydrolase (MNXR4792_i), EC 3.5.1.18
   succinate(2-) + (2S,6S)-2,6-diaminopimelic acid dizwitterion <-> N-(3-carboxylatopropionyl)-LL-2,6-diaminopimelate(2-) + H2O  (intracellular)
   Genes: Tpet_1125
   KEGG R02734

10. R04336 (MNXR15641_i), EC 3.5.99.-
   H(+) + H2O + (S)-2,3,4,5-tetrahydrodipicolinate(2-) <-> (S)-2-amino-6-oxopimelate  (intracellular)
   KEGG R04336

11. L-aspartate-4-semialdehyde hydro-lyase [adding pyruvate and cyclizing; (2S,4S)-4-hydroxy-2,3,4,5-tetrahydrodipicolinate-forming] (MNXR61396_i), EC 4.3.3.-, 4.3.3.7
   pyruvate + L-aspartate 4-semialdehyde <-> H(+) + H2O + (4S)-4-hydroxy-2,3,4,5-tetrahydro-(2S)-dipicolinate  (intracellular)
   Genes: Tpet_1271 or MetaCyc_GHJI_1312_MONOMER
   KEGG R10147

12. UDP-N-acetylmuramoyl-L-alanyl-D-glutamyl-meso-2,6-diaminoheptanedioate:D-alanyl-D-alanine ligase(ADP-forming) (MNXR5251_i), EC 6.3.2.10, 6.3.2.15
   H(+) + UDP-N-acetylmuramoyl-L-alanyl-D-glutamyl-6-carboxy-L-lysyl-D-alanyl-D-alanine + ADP + phosphate <-> UDP-N-acetylmuramoyl-L-alanyl-D-gamma-glutamyl-meso-2,6-diaminoheptanedioate(4-) + ATP + D-alanyl-D-alanine  (intracellular)
   Genes: Tpet_0688 or MetaCyc_GHJI_704_MONOMER
   KEGG R04617

13. UDP-N-acetylmuramoyl-L-alanyl-D-glutamate:(L)-meso-2,6-diaminoheptanedioate gamma-ligase (ADP-forming) (MNXR5186_i), EC 6.3.2.13
   H(+) + UDP-N-acetylmuramoyl-L-alanyl-D-gamma-glutamyl-meso-2,6-diaminoheptanedioate(4-) + ADP + phosphate <-> ATP + meso-2,6-diaminopimelic acid dizwitterion + UDP-N-acetylmuramoyl-L-alanyl-D-glutamate(4-)  (intracellular)
   Genes: Tpet_0687 or MetaCyc_GHJI_703_MONOMER
   KEGG R02788

14. LL-2,6-Diaminoheptanedioate 2-epimerase (MNXR1432_i), EC 5.1.1.7
   (2S,6S)-2,6-diaminopimelic acid dizwitterion <-> meso-2,6-diaminopimelic acid dizwitterion  (intracellular)
   Genes: Tpet_1270 or MetaCyc_GHJI_1311_MONOMER
   KEGG R02735

15. meso-2,6-diaminoheptanedioate carboxy-lyase (L-lysine-forming) (MNXR1430_i), EC 4.1.1.20
   H(+) + meso-2,6-diaminopimelic acid dizwitterion <-> CO(2) + L-lysinium(1+)  (intracellular)
   Genes: Tpet_1275 or MetaCyc_GHJI_954_MONOMER or MetaCyc_GHJI_1316_MONOMER
   KEGG R00451

16. N6-Acetyl-LL-2,6-diaminoheptanedioate amidohydrolase (MNXR6536_i), EC 3.5.1.47
   acetate + (2S,6S)-2,6-diaminopimelic acid dizwitterion <-> N-acetyl-LL-2,6-diaminopimelate(1-) + H2O  (intracellular)
   Genes: Tpet_1276
   KEGG R02733

17. Homoisocitrate hydro-lyase (MNXR2911_i), EC 4.2.1.114, 4.2.1.36
   H2O + but-1-ene-1,2,4-tricarboxylate <-> (1R,2S)-homoisocitrate  (intracellular)
   Genes: Tpet_0620 or Tpet_0621
   KEGG R04371

18. 2-Hydroxybutane-1,2,4-tricarboxylate hydro-lyase (MNXR3441_i), EC 4.2.1.114, 4.2.1.36, 4.2.1.79
   H2O + but-1-ene-1,2,4-tricarboxylate <-> (2R)-homocitrate  (intracellular)
   Genes: Tpet_0620 or Tpet_0621
   KEGG R03444

Genes: Tpet_0373, Tpet_1274, MetaCyc_GHJI_379_MONOMER, MetaCyc_GHJI_1315_MONOMER, Tpet_1269, MetaCyc_GHJI_1310_MONOMER, Tpet_0688, MetaCyc_GHJI_704_MONOMER, Tpet_1271, MetaCyc_GHJI_1312_MONOMER, Tpet_1272, Tpet_1273, Tpet_1072, Tpet_1276, Tpet_1125, Tpet_1270, MetaCyc_GHJI_1311_MONOMER, Tpet_1275, MetaCyc_GHJI_954_MONOMER, MetaCyc_GHJI_1316_MONOMER, Tpet_0620, Tpet_0621, Tpet_0687, MetaCyc_GHJI_703_MONOMER